One subsystem of new_model_v3 (LewisLabUCSD/celegans_reconciliation), a genome-scale metabolic model of an organism or community that the file does not name: 3 reactions and 2 genes.

- ATP + Thiamin → H+ + AMP + Thiamine diphosphate in the cytosol. ATP:thiamine diphosphotransferase, encoded by ZK637.9.
- Thiamine diphosphate → in the cytosol. thiamine pyrophosphate demand (cytosolic), encoded by NA.
- Thiamine diphosphate → in the mitochondrion. thiamine pyrophosphate demand (mitochondrial), encoded by NA.

Genes: ZK637.9, NA

Subsystem: Thiamine metabolism